One subsystem of m_model (jdtibochab/coralme-models), a genome-scale metabolic model of an organism or community that the file does not name: 4 reactions and 7 genes.

1. Phosphoribosylaminoimidazole carboxylase (mutase rxn), EC 5.4.99.18
   5-amino-1-(5-phospho-D-ribosyl)imidazole-4-carboxylate <-> 5-phosphoribosyl-5-carboxyaminoimidazole  (cytosol)
   Genes: B488_RS04130

2. Dihydoorotic acid dehydrogenase (quinone8)
   (S)-Dihydroorotate + Ubiquinone-8 -> Ubiquinol-8 + Orotate  (cytosol)
   Genes: B488_RS00410 and B488_RS00405 and B488_RS00400 and B488_RS00395

3. Dihydroorotic acid (menaquinone-8)
   (S)-Dihydroorotate + Menaquinone 8 -> Menaquinol 8 + Orotate  (cytosol)
   Genes: B488_RS01105

4. GMP synthase, EC 6.3.5.2
   Xanthosine 5'-phosphate + ATP + Ammonium -> GMP + Diphosphate + AMP + 2 H+  (cytosol)
   Genes: B488_RS00870

Genes: B488_RS04130, B488_RS00410, B488_RS00405, B488_RS00400, B488_RS00395, B488_RS01105, B488_RS00870

Subsystem: Purine and Pyrimidine Biosynthesis